One subsystem of Recon2.2_FBC_trimmed_final (PhysiCelldFBA/dfba_sbml_models), a genome-scale metabolic model of an organism or community that the file does not name: 7 reactions and 9 genes.
The model file names no subsystems; reactions are grouped by the subsystem or pathway that their identifiers have in BiGG, VMH, KEGG or MetaCyc, so a group may be only a fragment of its pathway.

1. Xanthine:NAD+ oxidoreductase Purine metabolism EC:1.17.1.4
   H2O + hypoxanthine + NAD(1-) => H+ + NADH(2-) + 9H-xanthine  (cytoplasm)
   Genes: HGNC_12805

2. Hypoxanthine:oxygen oxidoreductase Purine metabolism EC:1.17.3.2
   H2O + hypoxanthine + dioxygen => hydrogen peroxide + 9H-xanthine  (cytoplasm)
   Genes: HGNC_12805

3. 2-Deoxyadenosine 5-diphosphate:oxidized-thioredoxin 2-oxidoreductase Purine metabolism EC:1.17.4.1
   dATP(4-) + H2O + thioredoxin disulfide => ATP(4-) + thioredoxin  (cytoplasm)
   Genes: HGNC_10451 and HGNC_10452 and HGNC_17296

4. ATP:AMP phosphotransferase Purine metabolism EC:2.7.4.11
   ATP(4-) + dAMP(2-) <=> ADP(3-) + dADP(3-)  (cytoplasm)
   Genes: HGNC_20091 or HGNC_361 or HGNC_362 or HGNC_363 or HGNC_365

5. ATP:deoxyguanosine 5-phosphotransferase Purine metabolism EC:2.7.1.113
   ATP(4-) + 2'-deoxyguanosine => ADP(3-) + dGMP(2-) + H+  (cytoplasm)

6. 2-Deoxyadenosine 5-diphosphate:oxidized-thioredoxin 2-oxidoreductase Purine metabolism EC:1.17.4.1
   dCTP + H2O + thioredoxin disulfide <=> CTP(4-) + thioredoxin  (cytoplasm)
   Genes: HGNC_10451 and HGNC_10452 and HGNC_17296

7. Guanosine aminohydrolase EC:3.5.4.15
   guanosine + H2O + H+ <=> ammonium + xanthosine  (cytoplasm)

Subsystem: Nucleotide interconversion